SRR9220527.asm1 (Gibbons-Lab/2021_microbiome_course_data): Riboflavin metabolism
Organism: an organism or community that the file does not name
3 reactions and 5 genes.
The model file names no subsystems; reactions are grouped by the subsystem or pathway that their identifiers have in BiGG, VMH, KEGG or MetaCyc, so a group may be only a fragment of its pathway.

- FMN C17H19N4O9P + H2O → Phosphate + Riboflavin C17H20N4O6 in the cytosol. Acid phosphatase (FMN) (EC 3.1.3.102, 3.1.3.2), encoded by k141_15_233 or k141_22_22 or k141_22_64.
- GTP + 3 H2O → 2 5 Diamino 6 hydroxy 4 5 phosphoribosylamino pyrimidine + Formate + 2 H+ + Diphosphate in the cytosol. GTP cyclohydrolase II, encoded by k141_42_50.
- 2 5 Diamino 6 hydroxy 4 5 phosphoribosylamino pyrimidine + H2O + H+ → 5-Amino-6-(5'-phosphoribosylamino)uracil + Ammonium in the cytosol. Diaminohydroxyphosphoribosylaminopyrimidine deaminase, encoded by k141_42_48.

Genes: k141_15_233, k141_22_22, k141_22_64, k141_42_48, k141_42_50